Nucleotides in an organism or community that the file does not name
Subsystem of SRR9205555.asm1 (Gibbons-Lab/2021_microbiome_course_data), a genome-scale metabolic model of an organism or community that the file does not name. It holds 7 reactions and 7 genes.
The model file names no subsystems; reactions are grouped by the subsystem or pathway that their identifiers have in BiGG, VMH, KEGG or MetaCyc, so a group may be only a fragment of its pathway.

reaction | equation | compartment | EC | gene rule | PMID
ADKd: Adenylate kinase (d form) | DAMP + DATP ⇌ 2 DADP | cytosol | - | k141_410_58 | -
BPNT2: 3'-Phospho-5'-adenylyl sulfate 3'-phosphohydrolase | H2O + 3'-Phosphoadenylyl sulfate → Adenosine 5'-phosphosulfate + Phosphate | cytosol | 3.1.3.7 | k141_28_71 | -
CPK1: Adenylate kinase | CMP + CTP ⇌ 2 CDP | cytosol | - | k141_410_58 | -
CYTK2_1: Adenylate kinase | CTP + DCMP ⇌ CDP + DCDP | cytosol | - | k141_410_58 | -
NDP8: Nucleoside-diphosphatase (dUDP) | DUDP + H2O → DUMP + H+ + Phosphate | cytosol | 3.6.1.23 | k141_413_119 | -
NDPK10: Nucleoside-diphosphate kinase (ATP dIDP) | ATP + DIDP; 2'-deoxyinosine-5'-diphosphate(3-) ⇌ ADP + DITP(4-) | cytosol | 2.7.4.6 | k141_410_58 or k141_77_9 | -
SADT: Sulfate adenylyltransferase | ATP + H+ + Sulfate → Adenosine 5'-phosphosulfate + Diphosphate | cytosol | 2.7.7.4 | k141_28_73 or (k141_28_74 and k141_28_75) | -

Genes: k141_410_58, k141_28_71, k141_413_119, k141_77_9, k141_28_73, k141_28_74, k141_28_75